One subsystem of AGORA2 Bacteroides ovatus CL02T12C04, a genome-scale metabolic model of Bacteroides ovatus CL02T12C04, version 2.01: 18 reactions and 31 genes.

- Hydrogen peroxide + Hydantoin-5-propionate <=> 4-Imidazolone-5-propanoate + H2O + O2 in the cytosol. 4-imidazolone-5-propanoate:oxygen oxidoreductase, encoded by nrdD.
- 4-Imidazolone-5-propanoate + H2O => N-Formimidoyl-L-glutamate + H+ in the cytosol. Imidazolonepropionase (EC 3.5.2.7), encoded by (HMPREF1069_RS30925 or WP_004310874.1) or (HMPREF1069_RS04765 or WP_004308109.1 or HMPREF1069_RS03310 or WP_044917531.1). Rhea 23663; KEGG R02288; MetaNetX MNXR100896.
- N-Formimidoyl-L-glutamate + H2O + H+ => Formamide + L-glutamate in the cytosol. formimidoylglutamase (EC 3.5.3.8), encoded by HMPREF1069_RS14895 or HMPREF1069_RS00450. MetaNetX MNXR33152.
- 2-Oxoglutarate + L-Histidinol phosphate <=> L-glutamate + 3-(Imidazol-4-yl)-2-oxopropyl phosphate in the cytosol. Histidinol-phosphate aminotransferase (EC 2.6.1.9), encoded by 997885.3.1711_9.peg or 997885.3.4716_9.peg. MetaNetX MNXR31722.
- ATP + 5-Phospho-alpha-D-ribose 1-diphosphate => Diphosphate + 1-(5-Phosphoribosyl)-ATP in the cytosol. ATP phosphoribosyltransferase (EC 2.4.2.17), encoded by 997885.3.1713_1.peg. MetaNetX MNXR68424.
- H2O + 1-(5-Phosphoribosyl)-ATP => H+ + Diphosphate + 1-(5-Phosphoribosyl)-AMP in the cytosol. phosphoribosyl-ATP pyrophosphatase (EC 3.6.1.31), encoded by 997885.3.3248_5_4.peg. MetaNetX MNXR4426.
- H2O + 1-(5-Phosphoribosyl)-AMP => 1-(5-Phosphoribosyl)-5-[(5-phosphoribosylamino)methylideneamino]imidazole-4-carboxamide in the cytosol. phosphoribosyl-AMP cyclohydrolase (EC 3.5.4.19), encoded by 997885.3.3248_5_4.peg. MetaNetX MNXR4424.
- 1-(5-Phosphoribosyl)-5-[(5-phosphoribosylamino)methylideneamino]imidazole-4-carboxamide <=> 5-[(5-phospho-1-deoxyribulos-1-ylamino)methylideneamino]-1-(5-phosphoribosyl)imidazole-4-carboxamide in the cytosol. 1-(5-phosphoribosyl)-5-[(5-phosphoribosylamino)methylideneamino)imidazole-4-carboxamide isomerase (EC 5.3.1.16), encoded by 997885.3.3250_6.peg. MetaNetX MNXR4439.
- L-glutamine + 5-[(5-phospho-1-deoxyribulos-1-ylamino)methylideneamino]-1-(5-phosphoribosyl)imidazole-4-carboxamide => 5-Amino-1-(5-Phospho-D-ribosyl)imidazole-4-carboxamide + D-erythro-1-(Imidazol-4-yl)glycerol 3-phosphate + L-glutamate + H+ in the cytosol. Imidazole-glycerol-3-phosphate synthase (EC 2.4.2.-), encoded by 997885.3.3251_7.peg. MetaNetX MNXR31741.
- D-erythro-1-(Imidazol-4-yl)glycerol 3-phosphate => H2O + 3-(Imidazol-4-yl)-2-oxopropyl phosphate in the cytosol. imidazoleglycerol-phosphate dehydratase (EC 4.2.1.19), encoded by 997885.3.1710_11_8.peg. MetaNetX MNXR3090.
- H2O + L-Histidinol phosphate => L-Histidinol + phosphate in the cytosol. histidinol-phosphatase (EC 3.1.3.15), encoded by 997885.3.1710_11_8.peg or 997885.3.2824_11.peg or 997885.3.3388_11.peg. MetaNetX MNXR2969.
- H2O + L-Histidinol + 2 NAD+ => 3 H+ + L-histidine + 2 NADH in the cytosol. histidinol dehydrogenase (EC 1.1.1.23), encoded by 997885.3.1712_15.peg. MetaNetX MNXR2968.
- L-histidine => Ammonium + Urocanate in the cytosol. Histidase (EC 4.3.1.3), encoded by HMPREF1069_RS30935 or HMPREF1069_RS30020 or WP_004323669.1 or Bovatus_RS19955. MetaNetX MNXR83116.
- H2O + Urocanate => 4-Imidazolone-5-propanoate in the cytosol. Urocanase (EC 4.2.1.49), encoded by HMPREF1069_RS30915 or WP_004323667.1. KEGG R02914; MetaNetX MNXR105150.
- L-Histidinol + NAD+ <=> H+ + L-Histidinal + NADH in the cytosol. L-histidinol:NAD+ oxidoreductase, encoded by (HMPREF1069_RS08175 or hisD) or (hisD or HMPREF1069_RS08175). MetaNetX MNXR58251.
- H2O + L-Histidinal + NAD+ => 2 H+ + L-histidine + NADH in the cytosol. L-histidinal:NAD+ oxidoreductase, encoded by (hisD or HMPREF1069_RS08175) or (HMPREF1069_RS08175 or hisD). MetaNetX MNXR59227.
- H2O + imidazole-4-acetaldehyde + NAD+ => 2 H+ + imidazol-4-ylacetate + NADH in the cytosol. Imidazole Acetaldeyde Dehydrogenase (EC 1.2.1.3), encoded by HMPREF1069_RS03905 or WP_004320159.1 or HMPREF1069_RS10365. Rhea 31062; KEGG R04065; MetaNetX MNXR95745.
- H2O + Indole-3-acetamide => indole-3-acetate + Ammonium in the cytosol. iad[c] amidohydrolase (EC 3.5.1.4), encoded by HMPREF1069_RS02945. MetaNetX MNXR81679.

Subsystem: Histidine metabolism